# Vitamin B6 metabolism - Micromonospora sp. FIMYZ51
KEGG pathway micf00750
Organism: Micromonospora sp. FIMYZ51 (Prokaryotes > Bacteria > Actinomycetota > Micromonospora)
Derived from the reference map by orthology, which does not show that the pathway is active here.
Only part of this genome's gene assignments is listed here.
Class: Metabolism > Metabolism of cofactors and vitamins

Reactions:
  2-Oxo-3-hydroxy-4-phosphobutanoate <=> O-Phospho-4-hydroxy-L-threonine. O-Phospho-4-hydroxy-L-threonine + 2-Oxoglutarate <=> 2-Oxo-3-hydroxy-4-phosphobutanoate + L-Glutamate (R05085, EC 2.6.1.52). Catalysed by phosphoserine aminotransferase: serC (QQG74_02595).
  Pyridoxine phosphate => Pyridoxal phosphate. Pyridoxine phosphate + Oxygen <=> Hydrogen peroxide + Pyridoxal phosphate (R00278, EC 1.4.3.5). Catalysed by pyridoxamine 5'-phosphate oxidase: pdxH (QQG74_02605).
  D-Ribose 5-phosphate + D-Glyceraldehyde 3-phosphate + L-Glutamine => Pyridoxal phosphate. D-Ribose 5-phosphate + D-Glyceraldehyde 3-phosphate + L-Glutamine <=> Pyridoxal phosphate + L-Glutamate + 3 H2O + Orthophosphate (R10089, EC 4.3.3.6). Catalysed by pyridoxal 5'-phosphate synthase pdxS subunit: pdxS (QQG74_11540); pyridoxal 5'-phosphate synthase pdxT subunit: pdxT (QQG74_11545).
  O-Phospho-4-hydroxy-L-threonine => 4-Hydroxy-L-threonine. O-Phospho-4-hydroxy-L-threonine + H2O <=> 4-Hydroxy-L-threonine + Orthophosphate (R05086, EC 4.2.3.1). Catalysed by threonine synthase: QQG74_06025.
  Pyridoxal => Pyridoxal phosphate. ATP + Pyridoxal <=> ADP + Pyridoxal phosphate (R00174, EC 2.7.1.35). Catalysed by pyridoxine kinase: pdxY (QQG74_10420).
  Pyridoxine <=> Pyridoxal. Pyridoxine + Oxygen <=> Pyridoxal + Hydrogen peroxide (R01711, EC 1.4.3.5). Catalysed by pyridoxamine 5'-phosphate oxidase: pdxH.
  Pyridoxine => Pyridoxine phosphate. ATP + Pyridoxine <=> ADP + Pyridoxine phosphate (R01909, EC 2.7.1.35). Catalysed by pyridoxine kinase: pdxY.
  Pyridoxamine phosphate => Pyridoxal phosphate. Pyridoxamine phosphate + H2O + Oxygen <=> Pyridoxal phosphate + Ammonia + Hydrogen peroxide (R00277, EC 1.4.3.5). Catalysed by pyridoxamine 5'-phosphate oxidase: pdxH.
  Pyridoxamine <=> Pyridoxal. Pyridoxamine + H2O + Oxygen <=> Pyridoxal + Ammonia + Hydrogen peroxide (R01710, EC 1.4.3.5). Catalysed by pyridoxamine 5'-phosphate oxidase: pdxH.
  Pyridoxamine => Pyridoxamine phosphate. ATP + Pyridoxamine <=> ADP + Pyridoxamine phosphate (R02493, EC 2.7.1.35). Catalysed by pyridoxine kinase: pdxY.

Modules complete in this genome:
  Pyridoxal phosphate biosynthesis, R5P + glyceraldehyde-3P + glutamine => pyridoxal-P (M00916)
